AGORA2 Helicobacter pylori GAM265BSii: Histidine metabolism
Organism: Helicobacter pylori GAM265BSii
3 reactions and 4 genes.
Reactions are grouped by the subsystem they have in other AGORA2 strains.

1. Imidazole Acetaldeyde Dehydrogenase (IMACTD), EC 1.2.1.3
   H2O + imidazole-4-acetaldehyde + NAD+ -> 2 H+ + imidazol-4-ylacetate + NADH  (cytoplasm)
   Genes: WP_001957818.1

2. iad[c] amidohydrolase (INHINDH), EC 3.5.1.4
   H2O + Indole-3-acetamide -> indole-3-acetate + Ammonium  (cytoplasm)
   Genes: HMPREF1421_RS05055

3. Imidazolonepropionase (IZPN), EC 3.5.2.7
   4-Imidazolone-5-propanoate + H2O -> N-Formimidoyl-L-glutamate + H+  (cytoplasm)
   Genes: WP_025452862.1 or HMPREF1421_RS10030

Genes: WP_001957818.1, HMPREF1421_RS05055, WP_025452862.1, HMPREF1421_RS10030